pyruvate fermentation to (R)-acetoin II in an organism or community that the file does not name
Subsystem of filtered-Reactions.tbl (DriesClose/Validation-PaRMMoSaHN), a genome-scale metabolic model of an organism or community that the file does not name. It holds 7 reactions and 4 genes.

reaction | equation | compartment | EC | gene rule | PMID
rxn00003_c0: pyruvate:pyruvate acetaldehydetransferase (decarboxylating) | H+ + 2 Pyruvate -> CO2 + ALCTT | cytosol | 2.2.1.6, 4.1.3.18 | EGBHEG_04425 or EGBHEG_05630 or EGBHEG_09930 or EGBHEG_23935 | -
rxn02185_c0: 2-Acetolactate pyruvate-lyase (carboxylating) | ALCTT + TPP <-> Pyruvate + 2-Hydroxyethyl-ThPP | cytosol | 2.2.1.6, 4.1.3.18 | EGBHEG_04425 or EGBHEG_05630 or EGBHEG_09930 or EGBHEG_23935 | -
rxn00011_c0: pyruvate:thiamin diphosphate acetaldehydetransferase (decarboxylating) | H+ + Pyruvate + TPP -> CO2 + 2-Hydroxyethyl-ThPP | cytosol | 2.2.1.6, 4.1.3.18 | EGBHEG_04425 or EGBHEG_05630 or EGBHEG_09930 or EGBHEG_23935 | -
rxn03194_c0: (S)-2-Aceto-2-hydroxybutanoate pyruvate-lyase (carboxylating) | 2-Hydroxyethyl-ThPP + 2-Oxobutyrate <-> TPP + 2-Aceto-2-hydroxybutanoate | cytosol | 2.2.1.6, 4.1.3.18 | EGBHEG_04425 or EGBHEG_05630 or EGBHEG_09930 or EGBHEG_23935 | -
rxn15491_c0: (S)-2-Acetolactate pyruvate-lyase (carboxylating) | TPP + (2S)-2-hydroxy-2-methyl-3-oxobutanoate <-> Pyruvate + 2-Hydroxyethyl-ThPP | cytosol | 2.2.1.6, 4.1.3.18 | EGBHEG_04425 or EGBHEG_05630 or EGBHEG_09930 or EGBHEG_23935 | -
rxn08043_c0: pyruvate:2-oxobutanoate acetaldehydetransferase (decarboxylating) | H+ + Pyruvate + 2-Oxobutyrate -> CO2 + 2-Aceto-2-hydroxybutanoate | cytosol | 2.2.1.6, 4.1.3.18 | EGBHEG_04425 or EGBHEG_05630 or EGBHEG_09930 or EGBHEG_23935 | -
rxn15021_c0: pyruvate:pyruvate acetaldehydetransferase (decarboxylating) | H+ + 2 Pyruvate -> CO2 + (2S)-2-hydroxy-2-methyl-3-oxobutanoate | cytosol | 2.2.1.6, 4.1.3.18 | EGBHEG_04425 or EGBHEG_05630 or EGBHEG_09930 or EGBHEG_23935 | -

Genes: EGBHEG_04425, EGBHEG_05630, EGBHEG_09930, EGBHEG_23935